One subsystem of 1496.32583.PATRIC.KEGGprot.bhi (csbl/cdifficile_diet_interactions), a genome-scale metabolic model of an organism or community that the file does not name: 13 reactions and 12 genes.
The model file names no subsystems; reactions are grouped by the subsystem or pathway that their identifiers have in BiGG, VMH, KEGG or MetaCyc, so a group may be only a fragment of its pathway.
Identifiers like cdf:CD630_15660 are KEGG genes, often of other species, which seem to stand in for this genome's matching genes.

reaction | equation | compartment | EC | gene rule | PMID
Acetolactate Synthase | 2 Pyruvate + H+ -> ALCTT + CO2 | cytosol | 2.2.1.6 | cdf:CD630_15660 or ceu:A7L45_17195 | -
2,3-Dihydroxy-3-Methylbutanoate:Nadp+ Oxidoreductase (Isomerizing) | NADPH + H+ + ALCTT <-> NADP + 2,3-Dihydroxy-isovalerate | cytosol | 1.1.1.86 | cdc:CD196_1436 | -
2,3-Dihydroxy-3-methylbutanoate hydro-lyase | 2,3-Dihydroxy-isovalerate -> H2O + 3-Methyl-2-oxobutanoate | cytosol | 4.2.1.9 | cdc:CD196_1884 | -
3-CH3-2-OXOBUTANOATE-OH-CH3-XFER-RXN | H2O + 3-Methyl-2-oxobutanoate + 5-10-Methylenetetrahydrofolate <-> Tetrahydrofolate + 2-Dehydropantoate | cytosol | 2.1.2.11 | cdf:CD630_15130 | -
(R)-Pantoate:NADP+ 2-oxidoreductase | Pantoate + NADP <-> 2-Dehydropantoate + NADPH + H+ | cytosol | 1.1.1.169 | cdf:CD630_01880 | -
CoA:apo-[acyl-carrier-protein] pantetheinephosphotransferase | apo-ACP + CoA <-> Adenosine 3-5-bisphosphate + ACP | cytosol | 2.7.8.-, 2.7.8.7 | cdc:CD196_3256 | -
ATP:pantothenate 4'-phosphotransferase | Pantetheine + ATP <-> Phosphopantetheine + ADP + H+ | cytosol | 2.7.1.33, 2.7.1.34 | cdc:CD196_3346 | -
Pantetheine-Phosphate Adenylyltransferase | ATP + Phosphopantetheine -> PPi + Dephospho-CoA | cytosol | 2.7.7.3 | cdf:CD630_25580 | -
Dephospho-Coa Kinase | Dephospho-CoA + ATP -> ADP + CoA + H+ | cytosol | 2.7.1.24 | cdf:CD630_11290 | -
ATP:pantothenate 4'-phosphotransferase | ATP + PAN <-> ADP + H+ + 4-phosphopantothenate | cytosol | 2.7.1.33 | cdc:CD196_3346 | -
(R)-4'-Phosphopantothenate:L-Cysteine Ligase | 4-phosphopantothenate + CTP + L-Cysteine -> PPi + CMP + 2 H+ + (R)-4'-Phosphopantothenoyl-L-cysteine | cytosol | 6.3.2.5 | gac:GACE_1883 or cdf:CD630_25870 | -
N-[(R)-4'-Phosphopantothenoyl]-L-cysteine carboxy-lyase | (R)-4'-Phosphopantothenoyl-L-cysteine + H+ -> Phosphopantetheine + CO2 | cytosol | 4.1.1.36 | gac:GACE_1883 or cdf:CD630_25870 | -
ATP:pantothenate 4'-phosphotransferase | N-Pantothenoylcysteine + ATP <-> ADP + H+ + (R)-4'-Phosphopantothenoyl-L-cysteine | cytosol | 2.7.1.33 | cdc:CD196_3346 | -

Subsystem: Pantothenate and CoA biosynthesis